Xenobiotics metabolism in Clostridium butyricum 60E 3
Subsystem of AGORA2 Clostridium butyricum 60E 3, a genome-scale metabolic model of Clostridium butyricum 60E 3, version 2.01. It holds 38 reactions and 26 genes.

1. alcophosphamide:NAD+ oxidoreductase
   Aldophosphamide + proton + Nicotinamide adenine dinucleotide - reduced <-> Alcophosphamide + Nicotinamide adenine dinucleotide  (cytosol)
   Genes: HMPREF1084_RS19595 or HMPREF1084_RS20415

2. N(alpha)-Benzyloxycarbonyl-L-leucine urethanehydrolase
   N(alpha)-Benzyloxycarbonyl-L-leucine + Water + proton <-> Hydroxymethylbenzene|Phenylcarbinol|Phenylmethanol|Benzenemethanol|alpha-Hydroxytoluene|Benzyl alcohol + Carbon dioxide + L-leucine  (cytosol)
   Genes: HMPREF1084_RS12100

3. 2-carboxybenzaldehyde dehydrogenase
   Water + Nicotinamide adenine dinucleotide + o-Formylbenzoic acid <-> 2 proton + Nicotinamide adenine dinucleotide - reduced + Phthalate  (cytosol)
   Genes: asd or HMPREF1084_RS07225

4. 2-Hydroxy-6-oxo-6-(2-carboxyphenyl)-hexa-2,4-dienoate hydrolase
   2-Hydroxy-6-oxo-6-(2-carboxyphenyl)-hexa-2,4-dienoate + Water <-> proton + 2-Oxopent-4-enoate + Phthalate  (cytosol)
   Genes: HMPREF1084_RS09840

5. 2-Hydroxy-6-oxo-(2-aminophenyl)-hexa-2,4-dienoate benzoylhydrolase
   2-Hydroxy-6-oxo-(2-aminophenyl)-hexa-2,4-dienoate + Water <-> anthranilate + proton + 2-Oxopent-4-enoate  (cytosol)
   Genes: HMPREF1084_RS09840

6. 2-Hydroxy-6-oxo-octa-2,4-dienoate acylhydrolase
   2-Hydroxy-6-oxo-octa-2,4-dienoate + Water <-> proton + 2-Oxopent-4-enoate + Propionate  (cytosol)
   Genes: HMPREF1084_RS09840

7. Cyclohexylamine:oxygen oxidoreductase (deaminating)
   Cyclohexylamine + Water + O2 -> Cyclohexanone + Hydrogen peroxide + Ammonium  (cytosol)
   Genes: HMPREF1084_RS10535 or FF104_RS13965

8. cyclic-imide amidohydrolase (decyclicizing)
   Water + 2,5-Pyrroledione <-> proton + Maleamate  (cytosol)
   Genes: HMPREF1084_RS11225

9. cis-3-Chloro-2-propene-1-ol:NAD+ oxidoreductase
   cis-3-Chloro-2-propene-1-ol + Nicotinamide adenine dinucleotide <-> cis-3-Chloroallyl aldehyde + proton + Nicotinamide adenine dinucleotide - reduced  (cytosol)
   Genes: HMPREF1084_RS19595 or HMPREF1084_RS20415

10. Cyromazine hydrolase
   Cyclopropylmelamine + Water + proton <-> N-Cyclopropylammeline + Ammonium  (cytosol)
   Genes: HMPREF1084_RS16100

11. N-Cyclopropylammeline Hydrolase
   N-Cyclopropylammeline + Water + proton <-> N-Cyclopropylammelide + Ammonium  (cytosol)
   Genes: HMPREF1084_RS16100

12. N-Cyclopropylammelide Hydrolase
   N-Cyclopropylammelide + Water + proton <-> Cyanuric acid + Cyclopropylamine  (cytosol)
   Genes: HMPREF1084_RS16100

13. Dichloromethane chloride-lyase (chloride-hydrolysing)
   Dichloromethane + Water <-> 2 Hydrochloric Acid + formaldehyde  (cytosol)
   Genes: HMPREF1084_RS12095 or HMPREF1084_RS00815

14. formaldehyde:NAD+ oxidoreductase (mycothiol-formylating)
   formaldehyde + Mycothiol + Nicotinamide adenine dinucleotide <-> proton + Nicotinamide adenine dinucleotide - reduced + S-Formylmycothiol  (cytosol)
   Genes: asd or HMPREF1084_RS07225

15. 5,6-dihydro-5-fluorouracil amidohydrolase
   5,6-Dihydro-5-fluorouracil + Water <-> alpha-Fluoro-beta-ureidopropionic acid + proton  (cytosol)
   Genes: HMPREF1084_RS02035 or HMPREF1084_RS13155 or HMPREF1084_RS16465 or HMPREF1084_RS15720

16. 5-deoxy-5-fluorocytidine aminohydrolase
   5-Deoxy-5-fluorocytidine + Water + proton <-> 5-Deoxy-5-fluorouridine + Ammonium  (cytosol)
   Genes: HMPREF1084_RS07525

17. 5-fluorouridine monophosphate:diphosphate phospho-alpha-D-ribosyl-transferase
   5-Fluorouracil + proton + 5-Phospho-alpha-D-ribose 1-diphosphate <-> 5-Fluorouridine monophosphate + Diphosphate  (cytosol)
   Genes: HMPREF1084_RS02345 or WP_002579502.1

18. ATP:guanidinoethyyl-methyl-phosphate phosphotransferase
   ATP + Guanidinoethyl methyl phosphate <-> ADP + proton + N-Phosphoguanidinoethyl methyl phosphate  (cytosol)
   Genes: HMPREF1084_RS02655

19. 2-hydroxybiphenyl-2-sulfinate sulfohydrolase
   Water + 2-(2-Hydroxyphenyl)benzenesulfinate <-> 2-Hydroxybiphenyl + proton + Sulfite  (cytosol)
   Genes: HMPREF1084_RS06520

20. Trichloroethanol:NAD+ Oxidoreductase, EC 1.1.1.1
   Chloral Hydrate + proton + Nicotinamide adenine dinucleotide - reduced -> Trichloroethanol + Water + Nicotinamide adenine dinucleotide  (cytosol)
   Genes: HMPREF1084_RS19595 or HMPREF1084_RS20415

21. 4-Hydroxymethylsalicylaldehyde: NAD+ Oxidoreductase
   2-Hydroxy-4-hydroxymethyl-benzaldehyde + Water + Nicotinamide adenine dinucleotide <-> 4-Hydroxymethylsalicylate + 2 proton + Nicotinamide adenine dinucleotide - reduced  (cytosol)
   Genes: HMPREF1084_RS07225 or asd

22. 1-Hydroxy-2-naphthaldehyde: NAD+ Oxidoreductase
   1-Hydroxy-2-naphthaldehyde + Water + Nicotinamide adenine dinucleotide <-> 1-Hydroxy-2-naphthoate + 2 proton + Nicotinamide adenine dinucleotide - reduced  (cytosol)
   Genes: HMPREF1084_RS07225 or asd

23. 4-hydroxy-5-phenyltetrahydro-1,3-oxazin-2-one:NAD+ oxidoreductase
   4-Hydroxy-5-phenyltetrahydro-1,3-oxazin-2-one + Nicotinamide adenine dinucleotide <-> 5-Phenyl-1,3-oxazinane-2,4-dione + proton + Nicotinamide adenine dinucleotide - reduced  (cytosol)
   Genes: HMPREF1084_RS19595 or HMPREF1084_RS20415

24. 4-Isopropenyl-2-oxy-cyclohexanecarboxyl-CoA Hydrolase
   4-Isopropenyl-2-ketocyclohexane-1-carboxyl-CoA + Water <-> 3-Isopropenylpimelyl-CoA + proton  (cytosol)
   Genes: HMPREF1084_RS09840

25. ATP:5-methyldeoxycytidine-5-phosphate phosphotransferase
   ATP + Deoxy-5-methylcytidylate <-> 5-Methyldeoxycytidine diphosphate + ADP  (cytosol)
   Genes: pyrH

26. 3-Methylsalicylaldehyde: NAD+ Oxidoreductase
   Water + 2-Hydroxy-3-methylbenzaldehyde + Nicotinamide adenine dinucleotide <-> 3-Methylsalicylate + 2 proton + Nicotinamide adenine dinucleotide - reduced  (cytosol)
   Genes: asd or HMPREF1084_RS07225

27. 1-Naphthaldehyde: NAD+ Oxidoreductase
   1-Naphthaldehyde + Water + Nicotinamide adenine dinucleotide <-> alpha-Naphthoic acid + 2 proton + Nicotinamide adenine dinucleotide - reduced  (cytosol)
   Genes: asd or HMPREF1084_RS07225

28. 2-Naphthaldehyde: NAD+ Oxidoreductase
   2-Naphthaldehyde + Water + Nicotinamide adenine dinucleotide <-> beta-Naphthoic acid + 2 proton + Nicotinamide adenine dinucleotide - reduced  (cytosol)
   Genes: HMPREF1084_RS07225 or asd

29. 6-oxocyclohex-1-ene-1-carbonyl-CoA hydrolase (decyclizing)
   6-Ketoxycyclohex-1-ene-1-carboxyl-CoA + 2 Water <-> 3-Hydroxypimelyl-CoA + proton  (cytosol)
   Genes: HMPREF1084_RS09840

30. 6-Oxo-2-hydroxy-7-(4-chlorophenyl)-3,8,8-trichloroocta-2E,4E,7E-trienoate hydrolase
   6-Oxo-2-hydroxy-7-(4-chlorophenyl)-3,8,8-trichloroocta-2E,4E,7E- trienoate + Water <-> 2-(4-Chlorophenyl)-3,3-dichloropropenoate + proton + 2-Hydroxy-3-chloropenta-2,4-dienoate  (cytosol)
   Genes: HMPREF1084_RS09840

31. Penicillin hydrolase
   Water + Penicillin <-> proton + Penicilloic acid  (cytosol)
   Genes: HMPREF1084_RS02035 or HMPREF1084_RS13155 or HMPREF1084_RS16465 or HMPREF1084_RS15720

32. Penicillin G Hydrolase
   Water + Penicillin G -> Benzylpenicilloic acid + proton  (cytosol)
   Genes: HMPREF1084_RS15720 or HMPREF1084_RS13155 or HMPREF1084_RS16465 or HMPREF1084_RS02035

33. Paraoxon Hydrolase
   Water + Paraoxon <-> 4-nitrophenolate + Diethylphosphoric acid + proton  (cytosol)
   Genes: HMPREF1084_RS00275 or phnX

34. Parathion Hydrolase
   Water + Parathion <-> 4-nitrophenolate + Diethylthiophosphoric acid + proton  (cytosol)
   Genes: HMPREF1084_RS00275 or phnX

35. 2-phenyl-1,3-propanediol monocarbamate:NAD+ oxidoreductase
   2-Phenyl-1,3-propanediol monocarbamate + Nicotinamide adenine dinucleotide <-> 3-Carbamoyl-2-phenylpropionaldehyde + proton + Nicotinamide adenine dinucleotide - reduced  (cytosol)
   Genes: HMPREF1084_RS20415 or HMPREF1084_RS19595

36. trans-3-Chloro-2-propene-1-ol:NAD+ oxidoreductase
   Nicotinamide adenine dinucleotide + trans-3-Chloro-2-propene-1-ol <-> proton + Nicotinamide adenine dinucleotide - reduced + trans-3-Chloroallyl aldehyde  (cytosol)
   Genes: HMPREF1084_RS20415 or HMPREF1084_RS19595

37. 6-thioinosine 5-monophosphate:NAD+ oxidoreductase
   6-Thioinosine 5-monophosphate + Water + Nicotinamide adenine dinucleotide <-> 6-Thioxanthine 5-monophosphate + proton + Nicotinamide adenine dinucleotide - reduced  (cytosol)
   Genes: WP_002582773.1

38. ATP:viomycin O-phosphotransferase
   ATP + Viomycin <-> ADP + proton + O-Phosphoviomycin  (cytosol)
   Genes: HMPREF1084_RS14275

Genes: HMPREF1084_RS19595, HMPREF1084_RS20415, HMPREF1084_RS12100, asd, HMPREF1084_RS07225, HMPREF1084_RS10535, FF104_RS13965, HMPREF1084_RS11225, HMPREF1084_RS16100, HMPREF1084_RS12095, HMPREF1084_RS00815, HMPREF1084_RS02035, HMPREF1084_RS13155, HMPREF1084_RS16465, HMPREF1084_RS15720, HMPREF1084_RS07525, HMPREF1084_RS02345, WP_002579502.1, HMPREF1084_RS02655, HMPREF1084_RS06520, HMPREF1084_RS09840, pyrH, HMPREF1084_RS00275, phnX, WP_002582773.1, HMPREF1084_RS14275